Glycerolipid metabolism in an organism or community that the file does not name
Subsystem of Aliivibrio_sp_A26_bc70_testmultiplegenomes (TheMEMOLab/SalmonMicrobialGenomeAtlas_SMGA), a genome-scale metabolic model of an organism or community that the file does not name. It holds 3 reactions and 8 genes.
The model file names no subsystems; reactions are grouped by the subsystem or pathway that their identifiers have in BiGG, VMH, KEGG or MetaCyc, so a group may be only a fragment of its pathway.

1. ATP glycerol 3 phosphotransferase (R_rxn00615), EC 2.7.1.30
   ATP + Glycerol -> H+ + ADP + Glycerol 3-phosphate  (cytosol)
   Genes: Aliivibrio_sp._A26_bc70__testmultiplegenomes.RAST.CDS.3037

2. Glycerol NAD plus oxidoreductase (R_rxn00763), EC 1.1.1.-, 1.1.1.1, 1.1.1.21
   NAD+ + Glycerol <-> H+ + NADH + D-Glyceraldehyde  (cytosol)
   Genes: Aliivibrio_sp._A26_bc70__testmultiplegenomes.RAST.CDS.4202 or Aliivibrio_sp._A26_bc70__testmultiplegenomes.RAST.CDS.4199 or Aliivibrio_sp._A26_bc70__testmultiplegenomes.RAST.CDS.1936 or Aliivibrio_sp._A26_bc70__testmultiplegenomes.RAST.CDS.1749 or Aliivibrio_sp._A26_bc70__testmultiplegenomes.RAST.CDS.1662

3. D Glyceraldehyde NAD plus oxidoreductase (R_rxn01286), EC 1.2.1.3
   H2O + NAD+ + D-Glyceraldehyde -> 2 H+ + NADH + glyc_R  (cytosol)
   Genes: Aliivibrio_sp._A26_bc70__testmultiplegenomes.RAST.CDS.1016 or Aliivibrio_sp._A26_bc70__testmultiplegenomes.RAST.CDS.1752

Genes: Aliivibrio_sp._A26_bc70__testmultiplegenomes.RAST.CDS.3037, Aliivibrio_sp._A26_bc70__testmultiplegenomes.RAST.CDS.4202, Aliivibrio_sp._A26_bc70__testmultiplegenomes.RAST.CDS.4199, Aliivibrio_sp._A26_bc70__testmultiplegenomes.RAST.CDS.1936, Aliivibrio_sp._A26_bc70__testmultiplegenomes.RAST.CDS.1749, Aliivibrio_sp._A26_bc70__testmultiplegenomes.RAST.CDS.1662, Aliivibrio_sp._A26_bc70__testmultiplegenomes.RAST.CDS.1016, Aliivibrio_sp._A26_bc70__testmultiplegenomes.RAST.CDS.1752